AGORA2 Bacillus cereus IS845 00: Terpenoid backbone biosynthesis
Organism: Bacillus cereus IS845 00
18 reactions and 19 genes.

reaction | equation | compartment | EC | gene rule | PMID
DXPS: 1-deoxy-D-xylulose 5-phosphate synthase | Glyceraldehyde 3-phosphate + H+ + Pyruvate => CO2 + 1-deoxy-D-xylulose 5-phosphate | cytosol | 4.1.3.37 | 1053214.3.243.peg | -
DXPRIr: 1-deoxy-D-xylulose reductoisomerase, reversible | 1-deoxy-D-xylulose 5-phosphate + H+ + NADPH <=> 2-C-methyl-D-erythritol 4-phosphate + NADP+ | cytosol | 1.1.1.267 | IGS_RS13645 or WP_000790362.1 | -
MEPCT: 2-C-methyl-D-erythritol 4-phosphate cytidylyltransferase | 2-C-methyl-D-erythritol 4-phosphate + CTP + H+ => 4-(cytidine 5-diphospho)-2-C-methyl-D-erythritol + Diphosphate | cytosol | 2.7.7.60 | WP_000288304.1 or IGS_RS08340 | -
CDPMEK: 4-(cytidine 5-diphospho)-2-C-methyl-D-erythritol kinase | 4-(cytidine 5-diphospho)-2-C-methyl-D-erythritol + ATP => 2-phospho-4-(cytidine 5-diphospho)-2-C-methyl-D-erythritol + ADP + H+ | cytosol | 2.7.1.148 | IGS_RS08115 | -
MECDPS: 2-C-methyl-D-erythritol 2,4-cyclodiphosphate synthase | 2-phospho-4-(cytidine 5-diphospho)-2-C-methyl-D-erythritol => 2-C-methyl-D-erythritol 2,4-cyclodiphosphate + CMP | cytosol | 4.6.1.12 | IGS_RS08345 or WP_000488386.1 | -
MECDPDH2: 2C-methyl-D-erythritol 2,4 cyclodiphosphate dehydratase | 2-C-methyl-D-erythritol 2,4-cyclodiphosphate + NADH => 1-hydroxy-2-methyl-2-(E)-butenyl 4-diphosphate + H2O + NAD+ | cytosol | 1.17.7.1 | IGS_RS01760 | -
DMPPS: 1-hydroxy-2-methyl-2-(E)-butenyl 4-diphosphate reductase (dmpp) | 1-hydroxy-2-methyl-2-(E)-butenyl 4-diphosphate + H+ + NADH => Dimethylallyl diphosphate + H2O + NAD+ | cytosol | 1.17.1.2 | WP_000706669.1 or IGS_RS01805 | -
DMPPS2r: 4-hydroxy-3-methylbut-2-enyl diphosphate reductase (NADP), reversible | 1-hydroxy-2-methyl-2-(E)-butenyl 4-diphosphate + H+ + NADPH <=> Dimethylallyl diphosphate + H2O + NADP+ | cytosol | 1.17.1.2 | IGS_RS01805 or WP_000706669.1 | -
LCNGDMAT: dimethylallyl-diphosphate:leachianone-G 2-dimethylallyltransferase | Dimethylallyl diphosphate + Leachianone G <=> Diphosphate + Sophoraflavanone G | cytosol | - | IGS_RS14160 | -
NGNDMAT: dimethylallyl-diphosphate:naringenin 8-dimethylallyltransferase | Dimethylallyl diphosphate + Naringenin <=> Flavaprenin + Diphosphate | cytosol | - | IGS_RS16900 or IGS_RS04635 or WP_000536372.1 | -
IPDPS: 1-hydroxy-2-methyl-2-(E)-butenyl 4-diphosphate reductase (ipdp) | 1-hydroxy-2-methyl-2-(E)-butenyl 4-diphosphate + H+ + NADH => H2O + Isopentenyl diphosphate + NAD+ | cytosol | 1.17.1.2 | IGS_RS01805 or WP_000706669.1 | -
GGTT: geranylgeranyltranstransferase | 2-trans,6-trans,10-trans-geranylgeranyl diphosphate(3-) + Isopentenyl diphosphate => all-trans-Pentaprenyl diphosphate + Diphosphate | cytosol | 2.5.1.81 | (WP_000776082.1 or IGS_RS24665) or IGS_RS24655 | -
PPTT: trans-pentaprenyltranstransferase | Isopentenyl diphosphate + all-trans-Pentaprenyl diphosphate => all-trans-Hexaprenyl diphosphate + Diphosphate | cytosol | 2.5.1.90 | (IGS_RS24665 or WP_000776082.1) or IGS_RS24655 | -
HEXTT: trans-hexaprenyltranstransferase | all-trans-Hexaprenyl diphosphate + Isopentenyl diphosphate => all-trans-Heptaprenyl diphosphate + Diphosphate | cytosol | 2.5.1.30 | IGS_RS24655 and (IGS_RS24665 or WP_000776082.1) | -
HETT: all-trans-Heptaprenyltransferase | all-trans-Heptaprenyl diphosphate + Isopentenyl diphosphate => all-trans-Octaprenyl diphosphate + Diphosphate | cytosol | 2.5.1.90 | - | -
PREN: prenyl transferase | Farnesyl diphosphate + 4 Isopentenyl diphosphate => all-trans-Heptaprenyl diphosphate + 4 Diphosphate | cytosol | 2.5.1.30 | - | -
IPDPS2: isopentenyl-diphosphateNAD(P)+ oxidoreductase | 1-hydroxy-2-methyl-2-(E)-butenyl 4-diphosphate + H+ + NADPH => H2O + Isopentenyl diphosphate + NADP+ | cytosol | 1.17.1.2 | WP_000706669.1 or IGS_RS01805 | -
PCYSOR: S-prenyl-L-cysteine:oxygen oxidoreductase | H2O + O2 + Prenyl-L-cysteine => L-cysteine + Hydrogen peroxide + Prenal | cytosol | - | WP_001291872.1 | -